A KEGG organism pathway
Organism: Klebsiella pneumoniae subsp. pneumoniae KPR0928 (Prokaryotes > Bacteria > Enterobacteria > Klebsiella)
Projected from a reference pathway through KEGG orthologs, so not all of it need apply to this organism.

Reaction sequence 1 (genes listed for only part of it):
1. Pyruvate => (R)-2-Methylmalate. Reaction R07399. No gene is listed for this step.
2. (R)-2-Methylmalate <=> 2-Methylmaleate. (R)-2-Methylmalate <=> 2-Methylmaleate + H2O (R03896, EC 4.2.1.35). Catalysed by 3-isopropylmalate/(R)-2-methylmalate dehydratase large subunit: KPR0928_04025; 3-isopropylmalate/(R)-2-methylmalate dehydratase small subunit: leuD (KPR0928_04020).
3. 2-Methylmaleate <=> D-erythro-3-Methylmalate. 2-Methylmaleate + H2O <=> D-erythro-3-Methylmalate (R03898, EC 4.2.1.35). Catalysed by 3-isopropylmalate/(R)-2-methylmalate dehydratase large subunit: KPR0928_04025; 3-isopropylmalate/(R)-2-methylmalate dehydratase small subunit: leuD.
4. D-erythro-3-Methylmalate <=> 2-Oxobutanoate. 2-Oxobutanoate + CO2 + NADH + H+ <=> D-erythro-3-Methylmalate + NAD+ (R00994, EC 1.1.1.85). Catalysed by 3-isopropylmalate dehydrogenase: KPR0928_04030.

Further reactions:
* Pyruvate => Parapyruvate. Parapyruvate <=> 2 Pyruvate (R00008, EC 4.1.3.17). Catalysed by 4-hydroxy-4-methyl-2-oxoglutarate aldolase: KPR0928_25445.
* Pyruvate => (S)-2-Acetolactate. (S)-2-Acetolactate + CO2 <=> 2 Pyruvate (R00226, EC 2.2.1.6). Catalysed by acetolactate synthase I/II/III large subunit: KPR0928_00615, KPR0928_04045, KPR0928_14990, KPR0928_20205, KPR0928_21555, KPR0928_25575; acetolactate synthase I/III small subunit: ilvH (KPR0928_04050), KPR0928_25570; acetolactate synthase II small subunit: ilvM (KPR0928_00620).
* (S)-2-Acetolactate => (R)-Acetoin. (S)-2-Acetolactate <=> (R)-Acetoin + CO2 (R02948, EC 4.1.1.5). Catalysed by acetolactate decarboxylase: KPR0928_14985.
* Itaconate <=> Itaconyl-CoA. ATP + Itaconate + CoA <=> ADP + Orthophosphate + Itaconyl-CoA (R02404, EC 6.2.1.5). Catalysed by succinyl-CoA synthetase alpha subunit: KPR0928_07775; succinyl-CoA synthetase beta subunit: sucC (KPR0928_07770).

This pathway is C5-Branched dibasic acid metabolism - Klebsiella pneumoniae subsp. pneumoniae KPR0928.
KEGG pathway kpq00660
Class: Metabolism > Carbohydrate metabolism
